One subsystem of SRR9275549.asm1 (Gibbons-Lab/2021_microbiome_course_data), a genome-scale metabolic model of an organism or community that the file does not name: 116 reactions and 67 genes.
The model file names no subsystems; reactions are grouped by the subsystem or pathway that their identifiers have in BiGG, VMH, KEGG or MetaCyc, so a group may be only a fragment of its pathway.

1. 3'-nucleotidase (CMP) (periplasm), EC 3.1.3.6
   3 CMP + H2O → Cytidine + Phosphate  (periplasm)
   Genes: k141_48_88

2. 3'-nucleotidase (AMP) (periplasm), EC 3.1.3.6
   3 AMP + H2O → Adenosine + Phosphate  (periplasm)
   Genes: k141_48_88

3. Adenylate kinase, EC 2.7.4.3
   AMP + ATP ⇌ 2 ADP  (cytosol)
   Genes: k141_5_5 or k141_97_66

4. Adentylate kinase (GTP), EC 2.7.4.10, 2.7.4.4
   AMP + GTP ⇌ ADP + GDP  (cytosol)
   Genes: k141_97_66

5. Adenylate cyclase, EC 4.6.1.1
   ATP → CAMP + Diphosphate  (cytosol)

6. 3',5'-cyclic-nucleotide phosphodiesterase, EC 3.1.4.17, 3.1.4.53
   CAMP + H2O → AMP + H+  (cytosol)
   Genes: k141_114_88

7. ADPribose diphosphatase, EC 3.6.1.13
   ADPribose + H2O → AMP + 2 H+ + Alpha-D-Ribose 5-phosphate  (cytosol)
   Genes: k141_126_53 or k141_24_26

8. AMP nucleosidase, EC 3.2.2.4
   AMP + H2O → Adenine + Alpha-D-Ribose 5-phosphate  (cytosol)
   Genes: k141_24_82

9. Adenine deaminase, EC 3.5.4.2
   Adenine + H2O + H+ → Hypoxanthine + Ammonium  (cytosol)
   Genes: k141_119_8

10. Hypoxanthine phosphoribosyltransferase (Hypoxanthine), EC 2.4.2.8
   Hypoxanthine + 5-Phospho-alpha-D-ribose 1-diphosphate → IMP + Diphosphate  (cytosol)
   Genes: k141_97_65

11. 5'-nucleotidase (IMP), EC 3.1.3.5, 3.1.3.99
   H2O + IMP → Inosine + Phosphate  (cytosol)
   Genes: k141_48_88

12. Purine-nucleoside phosphorylase (Inosine), EC 2.4.2.1, 2.4.2.15
   Inosine + Phosphate ⇌ Hypoxanthine + Alpha-D-Ribose 1-phosphate  (cytosol)
   Genes: k141_168_24 or k141_96_13

13. Purine-nucleoside phosphorylase (Deoxyinosine), EC 2.4.2.1, 2.4.2.4
   Deoxyinosine + Phosphate ⇌ 2-Deoxy-D-ribose 1-phosphate + Hypoxanthine  (cytosol)
   Genes: k141_168_24 or k141_96_13

14. Deoxyuridine phosphorylase, EC 2.4.2.1, 2.4.2.2, 2.4.2.3, 2.4.2.4
   Deoxyuridine + Phosphate ⇌ 2-Deoxy-D-ribose 1-phosphate + Uracil  (cytosol)
   Genes: k141_168_24 or k141_96_13

15. Purine-nucleoside phosphorylase (Deoxyadenosine), EC 2.4.2.1
   Deoxyadenosine + Phosphate ⇌ 2-Deoxy-D-ribose 1-phosphate + Adenine  (cytosol)
   Genes: k141_168_24 or k141_96_13

16. Purine-nucleoside phosphorylase (Deoxyguanosine), EC 2.4.2.1, 2.4.2.4
   Deoxyguanosine + Phosphate ⇌ 2-Deoxy-D-ribose 1-phosphate + Guanine  (cytosol)
   Genes: k141_168_24 or k141_96_13

17. Thymidine phosphorylase, EC 2.4.2.2, 2.4.2.4
   Phosphate + Thymidine ⇌ 2-Deoxy-D-ribose 1-phosphate + Thymine  (cytosol)
   Genes: k141_96_13

18. Guanine deaminase, EC 3.5.4.3
   Guanine + H2O + H+ → Ammonium + Xanthine  (cytosol)
   Genes: k141_48_77

19. Purine-nucleoside phosphorylase (Xanthosine), EC 2.4.2.-, 2.4.2.1
   Phosphate + Xanthosine ⇌ Alpha-D-Ribose 1-phosphate + Xanthine  (cytosol)
   Genes: k141_168_24 or k141_96_13

20. Purine-nucleoside phosphorylase (Adenosine), EC 2.4.2.1
   Adenosine + Phosphate ⇌ Adenine + Alpha-D-Ribose 1-phosphate  (cytosol)
   Genes: k141_168_24 or k141_96_13

21. Adenine phosphoribosyltransferase, EC 2.4.2.7, 2.4.2.8
   Adenine + 5-Phospho-alpha-D-ribose 1-diphosphate → AMP + Diphosphate  (cytosol)
   Genes: k141_104_7 or k141_58_35 or k141_97_65

22. Purine-nucleoside phosphorylase (Guanosine), EC 2.4.2.1, 2.4.2.15
   Guanosine + Phosphate ⇌ Guanine + Alpha-D-Ribose 1-phosphate  (cytosol)
   Genes: k141_168_24 or k141_96_13

23. Guanine phosphoribosyltransferase, EC 2.4.2.22, 2.4.2.7, 2.4.2.8
   Guanine + 5-Phospho-alpha-D-ribose 1-diphosphate → GMP + Diphosphate  (cytosol)
   Genes: k141_104_7 or k141_58_35 or k141_97_65

24. Guanylate kinase (GMP:ATP), EC 2.7.4.8
   ATP + GMP ⇌ ADP + GDP  (cytosol)
   Genes: k141_97_28

25. 5'-nucleotidase (GMP), EC 3.1.3.5
   GMP + H2O → Guanosine + Phosphate  (cytosol)
   Genes: k141_174_111 or k141_48_88

26. Xanthine phosphoribosyltransferase, EC 2.4.2.22, 2.4.2.8
   5-Phospho-alpha-D-ribose 1-diphosphate + Xanthine → Diphosphate + Xanthosine 5'-phosphate  (cytosol)
   Genes: k141_166_70 or k141_97_65

27. 5'-nucleotidase (XMP), EC 3.1.3.5
   H2O + Xanthosine 5'-phosphate → Phosphate + Xanthosine  (cytosol)
   Genes: k141_174_111 or k141_48_88

28. Dihydrouracil dehydrogenase (NAD), EC 1.3.1.1
   5,6-dihydrouracil + NAD+ ⇌ H+ + NADH + Uracil  (cytosol)
   Genes: k141_168_35

29. Uracil phosphoribosyltransferase, EC 2.4.2.9
   5-Phospho-alpha-D-ribose 1-diphosphate + Uracil → Diphosphate + UMP  (cytosol)
   Genes: k141_104_98

30. 5'-nucleotidase (UMP), EC 3.1.3.5
   H2O + UMP → Phosphate + Uridine  (cytosol)
   Genes: k141_174_111 or k141_48_88

31. Uridine kinase  ATPUridine, EC 2.7.1.213, 2.7.1.48
   ATP + Uridine → ADP + H+ + UMP  (cytosol)
   Genes: k141_74_8 or k141_88_18

32. UMP kinase, EC 2.7.4.14, 2.7.4.22, 2.7.4.4
   ATP + UMP ⇌ ADP + UDP  (cytosol)
   Genes: k141_126_57 or k141_48_130 or k141_48_69 or (k141_48_130 and k141_48_69)

33. Uridine kinase (GTP:Uridine), EC 2.7.1.48
   GTP + Uridine → GDP + H+ + UMP  (cytosol)
   Genes: k141_74_8 or k141_88_18

34. Ap4A synthetase, EC 2.7.7
   2 ATP + H+ → P1,P4-Bis(5'-adenosyl) tetraphosphate + Diphosphate  (cytosol)
   Genes: k141_23_15 or k141_97_52

35. Ap4A hydrolase, EC 3.6.1.41
   P1,P4-Bis(5'-adenosyl) tetraphosphate + H2O → 2 ADP + 2 H+  (cytosol)

36. ATP amine hydrolysis (spontaneous), EC 3.5.4.17, 3.5.4.18
   ATP + H2O + H+ → ITP + Ammonium  (cytosol)
   Genes: none (spontaneous)

37. Adentylate kinase (ITP)
   AMP + ITP ⇌ ADP + IDP  (cytosol)
   Genes: k141_97_66

38. Nucleoside-triphosphatase (ITP), EC 3.6.1.5
   H2O + ITP → H+ + IDP + Phosphate  (cytosol)
   Genes: k141_48_138

39. Nucleoside triphosphate pyrophosphorylase (itp), EC 3.6.1.-, 3.6.1.8, 3.6.1.9
   H2O + ITP → H+ + IMP + Diphosphate  (cytosol)
   Genes: k141_104_264 or k141_166_114

40. Cytosine deaminase, EC 3.5.4.1
   Cytosine + H2O + H+ → Ammonium + Uracil  (cytosol)
   Genes: k141_48_123

41. Cytidylate kinase (CMP), EC 2.7.4.14, 2.7.4.25
   ATP + CMP ⇌ ADP + CDP  (cytosol)
   Genes: k141_126_57 or k141_48_69

42. Nucleoside-diphosphate kinase (ATP:CDP), EC 2.7.4.6
   ATP + CDP ⇌ ADP + CTP  (cytosol)
   Genes: k141_97_66 or k141_99_13

43. Nucleoside-triphosphatase (CTP), EC 3.6.1.15, 3.6.1.5
   CTP + H2O → CDP + H+ + Phosphate  (cytosol)
   Genes: k141_48_138

44. Pyruvate kinase(4), EC 2.7.1.40
   CDP + H+ + Phosphoenolpyruvate → CTP + Pyruvate  (cytosol)
   Genes: k141_104_22

45. Nucleoside triphosphate pyrophosphorylase (ctp), EC 3.6.1.65, 3.6.1.8, 3.6.1.9
   CTP + H2O → CMP + H+ + Diphosphate  (cytosol)
   Genes: k141_166_114

46. Ribonucleoside triphosphate reductase  CTP, EC 1.17.4.2
   CTP + Reduced thioredoxin → DCTP + H2O + Oxidized thioredoxin  (cytosol)
   Genes: k141_48_118 or k141_97_38

47. DCTP deaminase, EC 3.5.4.13
   DCTP + H2O + H+ → DUTP + Ammonium  (cytosol)
   Genes: k141_174_8

48. DUTP diphosphatase, EC 3.6.1.-, 3.6.1.23, 3.6.1.9
   DUTP + H2O → DUMP + H+ + Diphosphate  (cytosol)
   Genes: k141_166_114 or k141_43_15

49. 5'-nucleotidase (dUMP), EC 3.1.3.5, 3.1.3.89
   DUMP + H2O → Deoxyuridine + Phosphate  (cytosol)
   Genes: k141_174_111 or k141_48_88

50. Deoxyuridine kinase (ATP:Deoxyuridine), EC 2.7.1.145, 2.7.1.21
   ATP + Deoxyuridine → ADP + DUMP + H+  (cytosol)
   Genes: k141_48_164

51. Thymidylate synthase, EC 2.1.1.45
   DUMP + 5,10-Methylenetetrahydrofolate → 7,8-Dihydrofolate + DTMP  (cytosol)
   Genes: k141_48_56

52. DTMP kinase, EC 2.7.4.12, 2.7.4.13, 2.7.4.9
   ATP + DTMP ⇌ ADP + DTDP  (cytosol)

53. Nucleoside-diphosphate kinase (ATP:dTDP), EC 2.7.4.6
   ATP + DTDP ⇌ ADP + DTTP  (cytosol)
   Genes: k141_97_66 or k141_99_13

54. Nucleoside triphosphate pyrophosphorylase (dttp), EC 3.6.1.19, 3.6.1.9
   DTTP + H2O → DTMP + H+ + Diphosphate  (cytosol)
   Genes: k141_11_6 or k141_166_114

55. 5'-nucleotidase (dTMP), EC 3.1.3.35, 3.1.3.5, 3.1.3.89
   DTMP + H2O → Phosphate + Thymidine  (cytosol)
   Genes: k141_174_111 or k141_48_88

56. Thymidine kinase (ATP:thymidine), EC 2.7.1.145, 2.7.1.21
   ATP + Thymidine → ADP + DTMP + H+  (cytosol)
   Genes: k141_48_164

57. Uridylate kinase (dUMP), EC 2.7.4.13, 2.7.4.4, 2.7.4.9
   ATP + DUMP ⇌ ADP + DUDP  (cytosol)
   Genes: k141_174_36 or k141_48_130 or k141_48_69

58. Nucleoside-diphosphate kinase (ATP:dUDP), EC 2.7.4.6
   ATP + DUDP ⇌ ADP + DUTP  (cytosol)
   Genes: k141_97_66 or k141_99_13

59. Nucleoside-diphosphate kinase (ATP:dCDP), EC 2.7.4.6
   ATP + DCDP ⇌ ADP + DCTP  (cytosol)
   Genes: k141_97_66 or k141_99_13

60. Nucleoside triphosphate pyrophosphorylase (dctp), EC 3.6.1.12, 3.6.1.65, 3.6.1.9
   DCTP + H2O → DCMP + H+ + Diphosphate  (cytosol)
   Genes: k141_166_114

61. Cytidylate kinase (dCMP), EC 2.7.4.13, 2.7.4.14, 2.7.4.25
   ATP + DCMP ⇌ ADP + DCDP  (cytosol)
   Genes: k141_48_69

62. 5'-nucleotidase (dCMP), EC 3.1.3.5, 3.1.3.89
   DCMP + H2O → Deoxycytidine + Phosphate  (cytosol)
   Genes: k141_174_111 or k141_48_88

63. Deoxycytidine deaminase, EC 3.5.4.5
   Deoxycytidine + H2O + H+ → Deoxyuridine + Ammonium  (cytosol)
   Genes: k141_174_8

64. Ribonucleoside-triphosphate reductase (CTP) (flavodoxin)
   CTP + Flavodoxin (reduced) - obsolete → DCTP + Flavodoxin (oxidized) - obsolete + H2O  (cytosol)
   Genes: k141_97_38 or (k141_113_12 and k141_97_38)

65. Ribonucleoside-diphosphate reductase (CDP), EC 1.17.4.1
   CDP + Reduced thioredoxin → DCDP + H2O + Oxidized thioredoxin  (cytosol)
   Genes: k141_140_65 or k141_152_5 or k141_48_118 or k141_64_88 or k141_88_29 or (k141_152_5 and k141_152_6) or (k141_152_5 and k141_48_118) or (k141_152_5 and k141_64_88) or (k141_152_5 and k141_88_29)

66. Ribonucleoside-diphosphate reductase (CDP) (glutaredoxin)
   CDP + Glutaredoxin (reduced) → DCDP + Glutaredoxin (oxidized) + H2O  (cytosol)
   Genes: k141_152_5

67. Diguanylate cyclase
   2 GTP → Cyclic diguanosine monophosphate + 2 Diphosphate  (cytosol)
   Genes: k141_104_94 or k141_62_59 or k141_64_84 or k141_97_50

68. GTP diphosphohydrolase, EC 3.6.1.5
   GTP + 2 H2O → GMP + 2 H+ + 2 Phosphate  (cytosol)
   Genes: k141_48_93

69. GTP amine hydrolysis (spontaneous)
   GTP + H2O + H+ → Ammonium + XTP  (cytosol)
   Genes: none (spontaneous)

70. Nucleoside triphosphate pyrophosphorylase (xtp), EC 3.6.1.-, 3.6.1.66
   H2O + XTP → H+ + Diphosphate + Xanthosine 5'-phosphate  (cytosol)
   Genes: k141_104_264 or k141_166_114

71. Guanylate cyclase, EC 4.6.1.1, 4.6.1.2
   GTP → 3',5'-Cyclic GMP + Diphosphate  (cytosol)
   Genes: k141_140_89 or k141_70_21

72. 3',5'-cyclic-nucleotide phosphodiesterase, EC 3.1.4.17, 3.1.4.35
   3',5'-Cyclic GMP + H2O → GMP + H+  (cytosol)
   Genes: k141_114_88

73. Linear diguanylate phosphodiesterase
   5-Phosphoguanylyl(3->5)guanosine + H2O → 2 GMP + H+  (cytosol)

74. Nucleoside-diphosphate kinase (ATP:GDP), EC 2.7.4.6
   ATP + GDP ⇌ ADP + GTP  (cytosol)
   Genes: k141_97_66 or k141_99_13

75. Nucleoside-diphosphate kinase (ATP:UDP), EC 2.7.4.6
   ATP + UDP ⇌ ADP + UTP  (cytosol)
   Genes: k141_97_66 or k141_99_13

76. Nucleoside triphosphate pyrophosphorylase (utp), EC 3.6.1.8, 3.6.1.9
   H2O + UTP → H+ + Diphosphate + UMP  (cytosol)
   Genes: k141_11_6 or k141_166_114

77. Ribonucleoside triphosphate reductase  UTP, EC 1.17.4.2
   Reduced thioredoxin + UTP → DUTP + H2O + Oxidized thioredoxin  (cytosol)
   Genes: k141_48_118 or k141_97_38

78. Ribonucleoside-triphosphate reductase (UTP) (flavodoxin)
   Flavodoxin (reduced) - obsolete + UTP → DUTP + Flavodoxin (oxidized) - obsolete + H2O  (cytosol)
   Genes: k141_97_38 or (k141_113_12 and k141_97_38)

79. Nicotinate-nucleotide adenylyltransferase, EC 2.7.7.1, 2.7.7.18
   ATP + H+ + Nicotinate D-ribonucleotide ⇌ Deamino-NAD+ + Diphosphate  (cytosol)
   Genes: k141_97_26

80. 5'-nucleotidase (CMP), EC 3.1.3.5, 3.1.3.91
   CMP + H2O → Cytidine + Phosphate  (cytosol)
   Genes: k141_174_111 or k141_48_88

81. Cytidine deaminase, EC 3.5.4.5
   Cytidine + H2O + H+ → Ammonium + Uridine  (cytosol)
   Genes: k141_106_135

82. ATP:cytidine 5'-phosphotransferase, EC 2.7.1.213, 2.7.1.48
   ATP + Cytidine → ADP + CMP + H+  (cytosol)
   Genes: k141_74_8 or k141_88_18

83. Cytidine kinase (GTP), EC 2.7.1.213, 2.7.1.48
   Cytidine + GTP → CMP + GDP + H+  (cytosol)
   Genes: k141_74_8 or k141_88_18

84. 5'-nucleotidase (AMP), EC 3.1.3.5
   AMP + H2O → Adenosine + Phosphate  (cytosol)
   Genes: k141_174_111 or k141_48_88

85. Adenosine deaminase, EC 3.5.4.4
   Adenosine + H2O + H+ → Inosine + Ammonium  (cytosol)
   Genes: k141_23_103 or k141_48_123 or k141_83_67

86. Adenosine kinase, EC 2.7.1.20, 2.7.1.74
   Adenosine + ATP → ADP + AMP + H+  (cytosol)
   Genes: k141_148_56 or k141_97_66

87. Nucleoside-triphosphatase (GTP), EC 3.6.1.15, 3.6.1.5, 3.6.5.1, 3.6.5.2, 3.6.5.3, 3.6.5.4, 3.6.5.5, 3.6.5.6
   GTP + H2O → GDP + H+ + Phosphate  (cytosol)
   Genes: k141_148_31 or k141_48_138 or k141_48_148 or k141_48_305 or k141_48_72 or k141_64_45 or (k141_104_264 and k141_140_81 and k141_148_31 and k141_148_43)

88. Nucleoside triphosphate pyrophosphorylase (gtp), EC 3.6.1.-, 3.6.1.8, 3.6.1.9
   GTP + H2O → GMP + H+ + Diphosphate  (cytosol)
   Genes: k141_166_114 or k141_64_69 or (k141_152_5 and k141_152_6)

89. Nucleoside triphosphate pyrophosphorylase (atp), EC 3.6.1.8, 3.6.1.9
   ATP + H2O → AMP + H+ + Diphosphate  (cytosol)
   Genes: k141_166_114

90. Nucleoside triphosphate tripolyhydrolase
   GTP + H2O → Guanosine + Inorganic triphosphate  (cytosol)
   Genes: k141_43_16

91. Pyruvate kinase(2), EC 2.7.1.40
   H+ + Phosphoenolpyruvate + UDP → Pyruvate + UTP  (cytosol)
   Genes: k141_104_22

92. Pyruvate kinase(3), EC 2.7.1.40
   GDP + H+ + Phosphoenolpyruvate → GTP + Pyruvate  (cytosol)
   Genes: k141_104_22

93. Ribonucleoside-diphosphate reductase (ADP), EC 1.17.4.1
   ADP + Reduced thioredoxin → DADP + H2O + Oxidized thioredoxin  (cytosol)
   Genes: k141_140_65 or k141_152_5 or k141_48_118 or k141_64_88 or k141_88_29 or (k141_152_5 and k141_152_6) or (k141_152_5 and k141_48_118) or (k141_152_5 and k141_64_88) or (k141_152_5 and k141_88_29)

94. Deoxyadenylate kinase, EC 2.7.4.11, 2.7.4.13, 2.7.4.3
   ATP + DAMP ⇌ ADP + DADP  (cytosol)
   Genes: k141_5_5 or k141_97_66

95. Nucleoside-diphosphate kinase (ATP:dADP), EC 2.7.4.6
   ATP + DADP ⇌ ADP + DATP  (cytosol)
   Genes: k141_97_66 or k141_99_13

96. DATP amine hydrolysis (spontaneous)
   DATP + H2O + H+ → DITP(4-) + Ammonium  (cytosol)
   Genes: none (spontaneous)

97. Nucleoside-triphosphatase (dITP)
   DITP(4-) + H2O → DIDP; 2'-deoxyinosine-5'-diphosphate(3-) + H+ + Phosphate  (cytosol)
   Genes: k141_104_264

98. Nucleoside triphosphate pyrophosphorylase (ditp), EC 3.6.1.-, 3.6.1.66
   DITP(4-) + H2O → DIMP C10H12N4O7P + H+ + Diphosphate  (cytosol)
   Genes: k141_104_264 or k141_166_114

99. 5'-nucleotidase (dIMP)
   DIMP C10H12N4O7P + H2O → Deoxyinosine + Phosphate  (cytosol)
   Genes: k141_48_88

100. Nucleoside triphosphate pyrophosphorylase (datp), EC 3.6.1.19, 3.6.1.9
   DATP + H2O → DAMP + H+ + Diphosphate  (cytosol)
   Genes: k141_166_114

101. 5'-nucleotidase (dAMP), EC 3.1.3.5, 3.1.3.89
   DAMP + H2O → Deoxyadenosine + Phosphate  (cytosol)
   Genes: k141_174_111 or k141_48_88

102. Deoxyadenosine deaminase, EC 3.5.4.4
   Deoxyadenosine + H2O + H+ → Deoxyinosine + Ammonium  (cytosol)
   Genes: k141_23_103 or k141_48_123 or k141_83_67

103. Ribonucleoside-diphosphate reductase (ADP) (glutaredoxin)
   ADP + Glutaredoxin (reduced) → DADP + Glutaredoxin (oxidized) + H2O  (cytosol)
   Genes: k141_152_5

104. Ribonucleoside-diphosphate reductase (GDP), EC 1.17.4.1
   GDP + Reduced thioredoxin → DGDP + H2O + Oxidized thioredoxin  (cytosol)
   Genes: k141_140_65 or k141_152_5 or k141_48_118 or k141_64_88 or k141_88_29 or (k141_152_5 and k141_152_6) or (k141_152_5 and k141_48_118) or (k141_152_5 and k141_64_88) or (k141_152_5 and k141_88_29)

105. Deoxyguanylate kinase (dGMP:ATP), EC 2.7.4.12, 2.7.4.13, 2.7.4.8
   ATP + DGMP ⇌ ADP + DGDP  (cytosol)
   Genes: k141_97_28

106. Nucleoside-diphosphate kinase (ATP:dGDP), EC 2.7.4.6
   ATP + DGDP ⇌ ADP + DGTP  (cytosol)
   Genes: k141_97_66 or k141_99_13

107. Nucleoside triphosphate pyrophosphorylase (dgtp), EC 3.6.1.-, 3.6.1.19, 3.6.1.9
   DGTP + H2O → DGMP + H+ + Diphosphate  (cytosol)
   Genes: k141_166_114 or k141_64_69

108. 5'-nucleotidase (dGMP), EC 3.1.3.5, 3.1.3.89
   DGMP + H2O → Deoxyguanosine + Phosphate  (cytosol)
   Genes: k141_174_111 or k141_48_88

109. Nucleoside triphosphate tripolyhydrolase, EC 3.1.5.1
   DGTP + H2O → Deoxyguanosine + Inorganic triphosphate  (cytosol)
   Genes: k141_43_16

110. Ribonucleoside-diphosphate reductase (GDP) (glutaredoxin)
   GDP + Glutaredoxin (reduced) → DGDP + Glutaredoxin (oxidized) + H2O  (cytosol)
   Genes: k141_152_5

111. Ribonucleoside-diphosphate reductase (UDP), EC 1.17.4.1
   Reduced thioredoxin + UDP → DUDP + H2O + Oxidized thioredoxin  (cytosol)
   Genes: k141_140_65 or k141_152_5 or k141_48_118 or k141_64_88 or k141_88_29 or (k141_152_5 and k141_152_6) or (k141_152_5 and k141_48_118) or (k141_152_5 and k141_64_88) or (k141_152_5 and k141_88_29)

112. Ribonucleoside-diphosphate reductase (UDP) (glutaredoxin)
   Glutaredoxin (reduced) + UDP → DUDP + Glutaredoxin (oxidized) + H2O  (cytosol)
   Genes: k141_152_5

113. Ribonucleoside triphosphate reductase  ATP, EC 1.17.4.2
   ATP + Reduced thioredoxin → DATP + H2O + Oxidized thioredoxin  (cytosol)
   Genes: k141_48_118 or k141_97_38

114. Ribonucleoside-triphosphate reductase (ATP) (flavodoxin)
   ATP + Flavodoxin (reduced) - obsolete → DATP + Flavodoxin (oxidized) - obsolete + H2O  (cytosol)
   Genes: k141_97_38 or (k141_113_12 and k141_97_38)

115. Ribonucleoside triphosphate reductase  GTP, EC 1.17.4.2
   GTP + Reduced thioredoxin → DGTP + H2O + Oxidized thioredoxin  (cytosol)
   Genes: k141_48_118 or k141_97_38

116. Ribonucleoside-triphosphate reductase (GTP) (flavodoxin)
   Flavodoxin (reduced) - obsolete + GTP → DGTP + Flavodoxin (oxidized) - obsolete + H2O  (cytosol)
   Genes: k141_97_38 or (k141_113_12 and k141_97_38)

Subsystem: Nucleotide Salvage Pathway